One subsystem of AGORA2 Escherichia coli O26 H11 str CVM9952, a genome-scale metabolic model of Escherichia coli O26 H11 str CVM9952, version 2.01: 181 reactions and 29 genes (part 2 of 2).

reaction | equation | compartment | EC | gene rule | PMID
isotetradecanoyl-phosphatidate cytidylyltransferase | CTP + proton + 1,2-diisotetradecanoyl-sn-glycerol 3-phosphate (12-methyl-tridecanoyl, iso-C14) → CDP-1,2-diisotetradecanoylglycerol (12-methyl-tridecanoyl, iso-C14) + Diphosphate | cytosol | 2.7.7.41 | BD54_RS16125 or BD54_RS03960 | -
isotetradecanoyl-CDPdiacylglycerolsn-glycerol-3-phosphate 3-phosphatidyltransferase | CDP-1,2-diisotetradecanoylglycerol (12-methyl-tridecanoyl, iso-C14) + Glycerol 3-phosphate → CMP + proton + Phosphatidylglycerophosphate (12-methyltridecanoyl, iso-C14) | cytosol | 2.7.8.5 | BD54_RS03965 or BD54_RS05580 | -
isotetradecanoyl-Phosphatidylglycerophosphate phosphohydrolase | Water + Phosphatidylglycerophosphate (12-methyltridecanoyl, iso-C14) → Phosphatidylglycerol (12-methyltridecanoyl, iso-C14) + hydrogenphosphate | cytosol | 3.1.3.27 | BD54_RS25125 or BD54_RS16405 | -
isopentadecanoyl-glycerol-3-phosphate O-acyltransferase | Glycerol 3-phosphate + proton + fa3coa,Iso-C15:0 CoA Isopentadecanoyl-CoA → 1-isopentadecanoyl-sn-glycerol 3-phosphate (13-methyl-tetradecanoyl, iso-C15) + Coenzyme A | cytosol | 2.3.1.15 | BD54_RS26890 or (BD54_RS09895 and BD54_RS24255) | -
isopentadecanoyl-1-acylglycerol-3-phosphate O-acyltransferase | 1-isopentadecanoyl-sn-glycerol 3-phosphate (13-methyl-tetradecanoyl, iso-C15) + fa3coa,Iso-C15:0 CoA Isopentadecanoyl-CoA → Coenzyme A + proton + 1,2-diisopentadecanoyl-sn-glycerol 3-phosphate (13-methyl-tetradecanoyl, iso-C15) | cytosol | 2.3.1.51 | BD54_RS13330 | -
isopentadecanoyl-phosphatidate cytidylyltransferase | CTP + proton + 1,2-diisopentadecanoyl-sn-glycerol 3-phosphate (13-methyl-tetradecanoyl, iso-C15) → CDP-1,2-diisopentadecanoylglycerol (13-methyl-tetradecanoyl, iso-C15) + Diphosphate | cytosol | 2.7.7.41 | BD54_RS03960 or BD54_RS16125 | -
isopentadecanoyl-CDPdiacylglycerolsn-glycerol-3-phosphate 3-phosphatidyltransferase | CDP-1,2-diisopentadecanoylglycerol (13-methyl-tetradecanoyl, iso-C15) + Glycerol 3-phosphate → CMP + proton + Phosphatidylglycerophosphate (13-methyltetradecanoyl, iso-C15) | cytosol | 2.7.8.5 | BD54_RS03965 or BD54_RS05580 | -
isopentadecanoyl-Phosphatidylglycerophosphate phosphohydrolase | Water + Phosphatidylglycerophosphate (13-methyltetradecanoyl, iso-C15) → Phosphatidylglycerol (13-methyltetradecanoyl, iso-C15) + hydrogenphosphate | cytosol | 3.1.3.27 | BD54_RS25125 or BD54_RS16405 | -
isohexadecanoyl-glycerol-3-phosphate O-acyltransferase | Glycerol 3-phosphate + proton + fa6coa,Iso-C16:0 CoA Isohexadecanoyl-CoA → 1-isohexadecanoyl-sn-glycerol 3-phosphate (14-methyl-pentadecanoyl, iso-C16) + Coenzyme A | cytosol | 2.3.1.15 | BD54_RS26890 or (BD54_RS09895 and BD54_RS24255) | -
isohexadecanoyl-1-acylglycerol-3-phosphate O-acyltransferase | 1-isohexadecanoyl-sn-glycerol 3-phosphate (14-methyl-pentadecanoyl, iso-C16) + fa6coa,Iso-C16:0 CoA Isohexadecanoyl-CoA → Coenzyme A + proton + 1,2-diisohexadecanoyl-sn-glycerol 3-phosphate (14-methyl-pentadecanoyl, iso-C16) | cytosol | 2.3.1.51 | BD54_RS13330 | -
isohexadecanoyl-phosphatidate cytidylyltransferase | CTP + proton + 1,2-diisohexadecanoyl-sn-glycerol 3-phosphate (14-methyl-pentadecanoyl, iso-C16) → CDP-1,2-diisohexadecanoylglycerol (14-methyl-pentadecanoyl, iso-C16) + Diphosphate | cytosol | 2.7.7.41 | BD54_RS16125 or BD54_RS03960 | -
isohexadecanoyl-CDPdiacylglycerolsn-glycerol-3-phosphate 3-phosphatidyltransferase | CDP-1,2-diisohexadecanoylglycerol (14-methyl-pentadecanoyl, iso-C16) + Glycerol 3-phosphate → CMP + proton + Phosphatidylglycerophosphate (14-methylpentadecanoyl, iso-C16) | cytosol | 2.7.8.5 | BD54_RS05580 or BD54_RS03965 | -
isohexadecanoyl-Phosphatidylglycerophosphate phosphohydrolase | Water + Phosphatidylglycerophosphate (14-methylpentadecanoyl, iso-C16) → Phosphatidylglycerol (14-methylpentadecanoyl, iso-C16) + hydrogenphosphate | cytosol | 3.1.3.27 | BD54_RS25125 or BD54_RS16405 | -
isoheptadecanoyl-glycerol-3-phosphate O-acyltransferase | Glycerol 3-phosphate + fa11coa, Iso-C17:0 CoA Isoheptadecanoyl-CoA → 1-isoheptadecanoyl-sn-glycerol 3-phosphate (15-methyl-hexadecanoyl, iso-C17) + Coenzyme A | cytosol | 2.3.1.15 | BD54_RS26890 or (BD54_RS09895 and BD54_RS24255) | -
isoheptadecanoyl-1-acylglycerol-3-phosphate O-acyltransferase | 1-isoheptadecanoyl-sn-glycerol 3-phosphate (15-methyl-hexadecanoyl, iso-C17) + fa11coa, Iso-C17:0 CoA Isoheptadecanoyl-CoA → Coenzyme A + 1,2-diisoheptadecanoyl-sn-glycerol 3-phosphate (15-methyl-hexadecanoyl, iso-C17) | cytosol | 2.3.1.51 | BD54_RS13330 | -
isoheptadecanoyl-phosphatidate cytidylyltransferase | CTP + proton + 1,2-diisoheptadecanoyl-sn-glycerol 3-phosphate (15-methyl-hexadecanoyl, iso-C17) → CDP-1,2-diisoheptadecanoylglycerol (15-methyl-hexadecanoyl, iso-C17) + Diphosphate | cytosol | 2.7.7.41 | BD54_RS16125 or BD54_RS03960 | -
isoheptadecanoyl-CDPdiacylglycerolsn-glycerol-3-phosphate 3-phosphatidyltransferase | CDP-1,2-diisoheptadecanoylglycerol (15-methyl-hexadecanoyl, iso-C17) + Glycerol 3-phosphate → CMP + proton + Phosphatidylglycerophosphate (15-methyl-hexadecanoyl, iso-C17) | cytosol | 2.7.8.5 | BD54_RS05580 or BD54_RS03965 | -
isoheptadecanoyl-Phosphatidylglycerophosphate phosphohydrolase | Water + Phosphatidylglycerophosphate (15-methyl-hexadecanoyl, iso-C17) → Phosphatidylglycerol (15-methyl-hexadecanoyl, iso-C17) + hydrogenphosphate | cytosol | 3.1.3.27 | BD54_RS25125 or BD54_RS16405 | -
isoheptadecanoyl-CDPdiacylglycerol-serine O-phosphatidyltransferase | CDP-1,2-diisoheptadecanoylglycerol (15-methyl-hexadecanoyl, iso-C17) + L-serine → CMP + proton + Phosphatidylserine (15-methyl-hexadecanoyl, iso-C17) | cytosol | 2.7.8.8 | - | -
isoheptadecanoyl-phosphatidylserine decarboxylase | proton + Phosphatidylserine (15-methyl-hexadecanoyl, iso-C17) → Carbon dioxide + Phosphatidylethanolamine (15-methyl-hexadecanoyl, iso-C17) | cytosol | 4.1.1.65 | BD54_RS13955 | -
glycerol-3-phosphate cytidylyltransferase | CTP + Glycerol 3-phosphate + proton → CDPglycerol + Diphosphate | cytosol | 2.7.7.39 | BD54_RS03025 | -
Glycerol-3-Phosphate Dehydrogenase (NAD) | Glycerol 3-phosphate + Nicotinamide adenine dinucleotide ⇌ Dihydroxyacetone phosphate + proton + Nicotinamide adenine dinucleotide - reduced | cytosol | 1.1.1.94 | BD54_RS11350 | -
Alkaline Phosphatase | Dihydroxyacetone phosphate + Water → glycerone + hydrogenphosphate | cytosol | 3.1.3.1 | BD54_RS25300 | -
glycerol-3-phosphate dehydrogenase (NADP) | Glycerol 3-phosphate + Nicotinamide adenine dinucleotide phosphate → Dihydroxyacetone phosphate + proton + Nicotinamide adenine dinucleotide phosphate - reduced | cytosol | 1.1.1.94 | BD54_RS11350 | -
glycerol-3-phosphate dehydrogenase (ubiquinone-8) | Glycerol 3-phosphate + Ubiquinone-8 → Dihydroxyacetone phosphate + Ubiquinol-8 | cytosol | 1.1.99.5 | BD54_RS19300 or (BD54_RS12745 and BD54_RS12740) | -
glycerol-3-phosphate dehydrogenase (menaquinone-8) | Glycerol 3-phosphate + Menaquinone 8 → Dihydroxyacetone phosphate + Menaquinol 8 | cytosol | 1.1.99.5 | BD54_RS19300 or (BD54_RS12745 and BD54_RS12740) | -
glycerol-3-phosphate dehydrogenase (demethylmenaquinone-8) | 2-Demethylmenaquinone 8 + Glycerol 3-phosphate → 2-Demethylmenaquinol 8 + Dihydroxyacetone phosphate | cytosol | 1.1.99.5 | BD54_RS19300 or (BD54_RS12740 and BD54_RS12745) | -
glycerol 3 phosphate dehydrogenase FAD irreversible | Flavin adenine dinucleotide oxidized + Glycerol 3-phosphate → Dihydroxyacetone phosphate + Flavin adenine dinucleotide reduced | cytosol | - | BD54_RS12740 or BD54_RS19300 or BD54_RS12745 | -
6-carboxyhexanoate-CoA ligase | ATP + Coenzyme A + Pimelate → AMP + Pimeloyl-CoA + Diphosphate | cytosol | 6.2.1.14 | - | -
diacylglycerol kinase (n-C12:0) | 1,2-Diacyl-sn-glycerol (didodecanoyl, n-C12:0) + ATP → ADP + proton + 1,2-didodecanoyl-sn-glycerol 3-phosphate | cytosol | 2.7.1.107 | BD54_RS25840 or BD54_RS26885 | -
diacylglycerol kinase (n-C14:0) | 1,2-Diacyl-sn-glycerol (ditetradecanoyl, n-C14:0) + ATP → ADP + proton + 1,2-ditetradecanoyl-sn-glycerol 3-phosphate | cytosol | 2.7.1.107 | BD54_RS25840 or BD54_RS26885 | -
diacylglycerol kinase (n-C14:1) | 1,2-Diacyl-sn-glycerol (ditetradec-7-enoyl, n-C14:1) + ATP → ADP + proton + 1,2-ditetradec-7-enoyl-sn-glycerol 3-phosphate | cytosol | 2.7.1.107 | BD54_RS25840 or BD54_RS26885 | -
diacylglycerol kinase (n-C16:0) | 1,2-Diacyl-sn-glycerol (dihexadecanoyl, n-C16:0) + ATP → ADP + proton + 1,2-dihexadecanoyl-sn-glycerol 3-phosphate | cytosol | 2.7.1.107 | BD54_RS26885 or BD54_RS25840 | -
diacylglycerol kinase (n-C16:1) | 1,2-Diacyl-sn-glycerol (dihexadec-9-enoyl, n-C16:1) + ATP → ADP + proton + 1,2-dihexadec-9-enoyl-sn-glycerol 3-phosphate | cytosol | 2.7.1.107 | BD54_RS26885 or BD54_RS25840 | -
diacylglycerol kinase (n-C18:0) | 1,2-Diacyl-sn-glycerol (dioctadecanoyl, n-C18:0) + ATP → ADP + proton + 1,2-dioctadecanoyl-sn-glycerol 3-phosphate | cytosol | 2.7.1.107 | BD54_RS26885 or BD54_RS25840 | -
diacylglycerol kinase (n-C18:1) | 1,2-Diacyl-sn-glycerol (dioctadec-11-enoyl, n-C18:1) + ATP → ADP + proton + 1,2-dioctadec-11-enoyl-sn-glycerol 3-phosphate | cytosol | 2.7.1.107 | BD54_RS25840 or BD54_RS26885 | -
Glycerophosphodiester Phosphodiesterase (Glycerophosphocholine) | sn-Glycero-3-phosphocholine + Water → Choline + Glycerol 3-phosphate + proton | cytosol | 3.1.4.2, 3.1.4.46 | BD54_RS19415 or BD54_RS12755 | -
anteisoheptadecanoyl-Diacylglycerol kinase | 1,2-Dianteisoheptadecanoyl-sn-glycerol + ATP → ADP + proton + 1,2-dianteisoheptadecanoyl-sn-glycerol 3-phosphate (14-methyl-hexadecanoyl, anteiso-C17) | cytosol | 2.7.1.107 | BD54_RS26885 or BD54_RS25840 | -
anteisopentadecanoyl-Diacylglycerol kinase | 1,2-Dianteisopentadecanoyl-sn-glycerol + ATP → ADP + proton + 1,2-dianteisopentadecanoyl-sn-glycerol 3-phosphate (12-methyl-tetradecanoyl, anteiso-C15) | cytosol | 2.7.1.107 | BD54_RS26885 or BD54_RS25840 | -
isoheptadecanoyl-Diacylglycerol kinase | 1,2-Diisoheptadecanoyl-sn-glycerol + ATP → ADP + proton + 1,2-diisoheptadecanoyl-sn-glycerol 3-phosphate (15-methyl-hexadecanoyl, iso-C17) | cytosol | 2.7.1.107 | BD54_RS26885 or BD54_RS25840 | -
isohexadecanoyl-Diacylglycerol kinase | 1,2-Diisohexadecanoyl-sn-glycerol + ATP → ADP + proton + 1,2-diisohexadecanoyl-sn-glycerol 3-phosphate (14-methyl-pentadecanoyl, iso-C16) | cytosol | 2.7.1.107 | BD54_RS26885 or BD54_RS25840 | -
isopentadecanoyl-Diacylglycerol kinase | 1,2-Diisopentadecanoyl-sn-glycerol + ATP → ADP + proton + 1,2-diisopentadecanoyl-sn-glycerol 3-phosphate (13-methyl-tetradecanoyl, iso-C15) | cytosol | 2.7.1.107 | BD54_RS25840 or BD54_RS26885 | -
isotetradecanoyl-Diacylglycerol kinase | 1,2-Diisotetradecanoyl-sn-glycerol + ATP → ADP + proton + 1,2-diisotetradecanoyl-sn-glycerol 3-phosphate (12-methyl-tridecanoyl, iso-C14) | cytosol | 2.7.1.107 | BD54_RS25840 or BD54_RS26885 | -
Lysophospholipase L1 (2-acylglycerophosphoethanolamine, n-C12:0) | 1-Acyl-sn-glycero-3-phosphoethanolamine (n-C12:0) + Water → laurate + sn-Glycero-3-phosphoethanolamine + proton | cytosol | 3.1.1.5 | BD54_RS21970 | -
Glycerophosphodiester phosphodiesterase (Glycerophosphoethanolamine) | sn-Glycero-3-phosphoethanolamine + Water → Ethanolamine + Glycerol 3-phosphate + proton | cytosol | 3.1.4.46 | BD54_RS19415 or BD54_RS12755 | -
Lysophospholipase L1 (2-acylglycerophosphoethanolamine, n-C14:0) | 1-Acyl-sn-glycero-3-phosphoethanolamine (n-C14:0) + Water → sn-Glycero-3-phosphoethanolamine + proton + tetradecanoate (n-C14:0) | cytosol | 3.1.1.5 | BD54_RS21970 | -
Lysophospholipase L1 (2-acylglycerophosphoethanolamine, n-C14:1) | 1-Acyl-sn-glycero-3-phosphoethanolamine (n-C14:1) + Water → sn-Glycero-3-phosphoethanolamine + proton + tetradecenoate (n-C14:1) | cytosol | 3.1.1.5 | BD54_RS21970 | -
Lysophospholipase L1 (2-acylglycerophosphoethanolamine, n-C16:0) | 1-Acyl-sn-glycero-3-phosphoethanolamine (n-C16:0) + Water → sn-Glycero-3-phosphoethanolamine + proton + Hexadecanoate (n-C16:0) | cytosol | 3.1.1.5 | BD54_RS21970 | -
Lysophospholipase L1 (2-acylglycerophosphoethanolamine, n-C16:1) | 1-Acyl-sn-glycero-3-phosphoethanolamine (n-C16:1) + Water → sn-Glycero-3-phosphoethanolamine + proton + Hexadecenoate (n-C16:1) | cytosol | 3.1.1.5 | BD54_RS21970 | -
Lysophospholipase L1 (2-acylglycerophosphoethanolamine, n-C18:0) | 1-Acyl-sn-glycero-3-phosphoethanolamine (n-C18:0) + Water → sn-Glycero-3-phosphoethanolamine + proton + octadecanoate (n-C18:0) | cytosol | 3.1.1.5 | BD54_RS21970 | -
Lysophospholipase L1 (2-acylglycerophosphoethanolamine, n-C18:1) | 1-Acyl-sn-glycero-3-phosphoethanolamine (n-C18:1) + Water → sn-Glycero-3-phosphoethanolamine + proton + octadecenoate (n-C18:1) | cytosol | 3.1.1.5 | BD54_RS21970 | -
Lysophospholipase L1 (2-acylglycerophosphoglycerol, n-C12:0) | 1-Acyl-sn-glycero-3-phosphoglycerol (n-C12:0) + Water → laurate + Glycerophosphoglycerol + proton | cytosol | 3.1.1.5 | BD54_RS21970 | -
Glycerophosphodiester phosphodiesterase (Glycerophosphoglycerol) | Glycerophosphoglycerol + Water → Glycerol 3-phosphate + Glycerol + proton | cytosol | 3.1.4.46 | BD54_RS19415 or BD54_RS12755 | -
Lysophospholipase L1 (2-acylglycerophosphoglycerol, n-C14:0) | 1-Acyl-sn-glycero-3-phosphoglycerol (n-C14:0) + Water → Glycerophosphoglycerol + proton + tetradecanoate (n-C14:0) | cytosol | 3.1.1.5 | BD54_RS21970 | -
Lysophospholipase L1 (2-acylglycerophosphoglycerol, n-C14:1) | 1-Acyl-sn-glycero-3-phosphoglycerol (n-C14:1) + Water → Glycerophosphoglycerol + proton + tetradecenoate (n-C14:1) | cytosol | 3.1.1.5 | BD54_RS21970 | -
Lysophospholipase L1 (2-acylglycerophosphoglycerol, n-C16:0) | 1-Acyl-sn-glycero-3-phosphoglycerol (n-C16:0) + Water → Glycerophosphoglycerol + proton + Hexadecanoate (n-C16:0) | cytosol | 3.1.1.5 | BD54_RS21970 | -
Lysophospholipase L1 (2-acylglycerophosphoglycerol, n-C16:1) | 1-Acyl-sn-glycero-3-phosphoglycerol (n-C16:1) + Water → Glycerophosphoglycerol + proton + Hexadecenoate (n-C16:1) | cytosol | 3.1.1.5 | BD54_RS21970 | -
Lysophospholipase L1 (2-acylglycerophosphoglycerol, n-C18:0) | 1-Acyl-sn-glycero-3-phosphoglycerol (n-C18:0) + Water → Glycerophosphoglycerol + proton + octadecanoate (n-C18:0) | cytosol | 3.1.1.5 | BD54_RS21970 | -
Lysophospholipase L1 (2-acylglycerophosphoglycerol, n-C18:1) | 1-Acyl-sn-glycero-3-phosphoglycerol (n-C18:1) + Water → Glycerophosphoglycerol + proton + octadecenoate (n-C18:1) | cytosol | 3.1.1.5 | BD54_RS21970 | -
Lysophospholipase L2 (2-acylglycerophosphotidate, n-C12:0) | 2-dodecanoyl-sn-glycerol 3-phosphate + Water → laurate + Glycerol 3-phosphate + 2 proton | cytosol | 3.1.1.5 | BD54_RS21970 | -
Lysophospholipase L2 (2-acylglycerophosphotidate, n-C14:0) | 2-tetradecanoyl-sn-glycerol 3-phosphate + Water → Glycerol 3-phosphate + 2 proton + tetradecanoate (n-C14:0) | cytosol | 3.1.1.5 | BD54_RS21970 | -
Lysophospholipase L2 (2-acylglycerophosphotidate, n-C14:1) | 2-tetradec-7-enoyl-sn-glycerol 3-phosphate + Water → Glycerol 3-phosphate + 2 proton + tetradecenoate (n-C14:1) | cytosol | 3.1.1.5 | BD54_RS21970 | -
Lysophospholipase L2 (2-acylglycerophosphotidate, n-C16:0) | 2-hexadecanoyl-sn-glycerol 3-phosphate + Water → Glycerol 3-phosphate + 2 proton + Hexadecanoate (n-C16:0) | cytosol | 3.1.1.5 | BD54_RS21970 | -
Lysophospholipase L2 (2-acylglycerophosphotidate, n-C16:1) | 2-hexadec-9-enoyl-sn-glycerol 3-phosphate + Water → Glycerol 3-phosphate + 2 proton + Hexadecenoate (n-C16:1) | cytosol | 3.1.1.5 | BD54_RS21970 | -
Lysophospholipase L2 (2-acylglycerophosphotidate, n-C18:0) | 2-octadecanoyl-sn-glycerol 3-phosphate + Water → Glycerol 3-phosphate + 2 proton + octadecanoate (n-C18:0) | cytosol | 3.1.1.5 | BD54_RS21970 | -
Lysophospholipase L2 (2-acylglycerophosphotidate, n-C18:1) | 2-octadec-11-enoyl-sn-glycerol 3-phosphate + Water → Glycerol 3-phosphate + 2 proton + octadecenoate (n-C18:1) | cytosol | 3.1.1.5 | BD54_RS21970 | -
Lysophospholipase L2 (2-acylglycerophosphoethanolamine, n-C12:0) | 2-Acyl-sn-glycero-3-phosphoethanolamine (n-C12:0) + Water → laurate + sn-Glycero-3-phosphoethanolamine + proton | cytosol | 3.1.1.5 | BD54_RS21970 | -
Lysophospholipase L2 (2-acylglycerophosphoethanolamine, n-C14:0) | 2-Acyl-sn-glycero-3-phosphoethanolamine (n-C14:0) + Water → sn-Glycero-3-phosphoethanolamine + proton + tetradecanoate (n-C14:0) | cytosol | 3.1.1.5 | BD54_RS21970 | -
Lysophospholipase L2 (2-acylglycerophosphoethanolamine, n-C14:1) | 2-Acyl-sn-glycero-3-phosphoethanolamine (n-C14:1) + Water → sn-Glycero-3-phosphoethanolamine + proton + tetradecenoate (n-C14:1) | cytosol | 3.1.1.5 | BD54_RS21970 | -
Lysophospholipase L2 (2-acylglycerophosphoethanolamine, n-C16:0) | 2-Acyl-sn-glycero-3-phosphoethanolamine (n-C16:0) + Water → sn-Glycero-3-phosphoethanolamine + proton + Hexadecanoate (n-C16:0) | cytosol | 3.1.1.5 | BD54_RS21970 | -
Lysophospholipase L2 (2-acylglycerophosphoethanolamine, n-C16:1) | 2-Acyl-sn-glycero-3-phosphoethanolamine (n-C16:1) + Water → sn-Glycero-3-phosphoethanolamine + proton + Hexadecenoate (n-C16:1) | cytosol | 3.1.1.5 | BD54_RS21970 | -
Lysophospholipase L2 (2-acylglycerophosphoethanolamine, n-C18:0) | 2-Acyl-sn-glycero-3-phosphoethanolamine (n-C18:0) + Water → sn-Glycero-3-phosphoethanolamine + proton + octadecanoate (n-C18:0) | cytosol | 3.1.1.5 | BD54_RS21970 | -
Lysophospholipase L2 (2-acylglycerophosphoethanolamine, n-C18:1) | 2-Acyl-sn-glycero-3-phosphoethanolamine (n-C18:1) + Water → sn-Glycero-3-phosphoethanolamine + proton + octadecenoate (n-C18:1) | cytosol | 3.1.1.5 | BD54_RS21970 | -
Lysophospholipase L2 (2-acylglycerophosphoglycerol, n-C12:0) | 2-Acyl-sn-glycero-3-phosphoglycerol (n-C12:0) + Water → laurate + Glycerophosphoglycerol + proton | cytosol | 3.1.1.5 | BD54_RS21970 | -
Lysophospholipase L2 (2-acylglycerophosphoglycerol, n-C14:0) | 2-Acyl-sn-glycero-3-phosphoglycerol (n-C14:0) + Water → Glycerophosphoglycerol + proton + tetradecanoate (n-C14:0) | cytosol | 3.1.1.5 | BD54_RS21970 | -
Lysophospholipase L2 (2-acylglycerophosphoglycerol, n-C14:1) | 2-Acyl-sn-glycero-3-phosphoglycerol (n-C14:1) + Water → Glycerophosphoglycerol + proton + tetradecenoate (n-C14:1) | cytosol | 3.1.1.5 | BD54_RS21970 | -
Lysophospholipase L2 (2-acylglycerophosphoglycerol, n-C16:0) | 2-Acyl-sn-glycero-3-phosphoglycerol (n-C16:0) + Water → Glycerophosphoglycerol + proton + Hexadecanoate (n-C16:0) | cytosol | 3.1.1.5 | BD54_RS21970 | -
Lysophospholipase L2 (2-acylglycerophosphoglycerol, n-C16:1) | 2-Acyl-sn-glycero-3-phosphoglycerol (n-C16:1) + Water → Glycerophosphoglycerol + proton + Hexadecenoate (n-C16:1) | cytosol | 3.1.1.5 | BD54_RS21970 | -
Lysophospholipase L2 (2-acylglycerophosphoglycerol, n-C18:0) | 2-Acyl-sn-glycero-3-phosphoglycerol (n-C18:0) + Water → Glycerophosphoglycerol + proton + octadecanoate (n-C18:0) | cytosol | 3.1.1.5 | BD54_RS21970 | -
Lysophospholipase L2 (2-acylglycerophosphoglycerol, n-C18:1) | 2-Acyl-sn-glycero-3-phosphoglycerol (n-C18:1) + Water → Glycerophosphoglycerol + proton + octadecenoate (n-C18:1) | cytosol | 3.1.1.5 | BD54_RS21970 | -
Phosphatidylserine decarboxylase (n-C12:0) | proton + phosphatidylserine (didodecanoyl, n-C12:0) → Carbon dioxide + phosphatidylethanolamine (didodecanoyl, n-C12:0) | cytosol | 4.1.1.65 | BD54_RS13955 | -
Phosphatidylserine decarboxylase (n-C14:0) | proton + phosphatidylserine (ditetradecanoyl, n-C14:0) → Carbon dioxide + phosphatidylethanolamine (ditetradecanoyl, n-C14:0) | cytosol | 4.1.1.65 | BD54_RS13955 | -
Phosphatidylserine decarboxylase (n-C14:1) | proton + phosphatidylserine (ditetradec-7-enoyl, n-C14:1) → Carbon dioxide + phosphatidylethanolamine (ditetradec-7-enoyl, n-C14:1) | cytosol | 4.1.1.65 | BD54_RS13955 | -
Phosphatidylserine decarboxylase (n-C16:0) | proton + phosphatidylserine (dihexadecanoyl, n-C16:0) → Carbon dioxide + phosphatidylethanolamine (dihexadecanoyl, n-C16:0) | cytosol | 4.1.1.65 | BD54_RS13955 | -
Phosphatidylserine decarboxylase (n-C16:1) | proton + phosphatidylserine (dihexadec-9-enoyl, n-C16:1) → Carbon dioxide + phosphatidylethanolamine (dihexadec-9enoyl, n-C16:1) | cytosol | 4.1.1.65 | BD54_RS13955 | -
Phosphatidylserine decarboxylase (n-C18:1) | proton + phosphatidylserine (dioctadec-11-enoyl, n-C18:1) → Carbon dioxide + phosphatidylethanolamine (dioctadec-11-enoyl, n-C18:1) | cytosol | 4.1.1.65 | BD54_RS13955 | -
anteisopentadecanoyl-phosphatidylserine decarboxylase | proton + Phosphatidylserine (12-methyl-tetradecanoyl, anteiso-C15) → Carbon dioxide + Phosphatidylethanolamine (12-methyl-tetradecanoyl, anteiso-C15) | cytosol | 4.1.1.65 | BD54_RS13955 | -
isotetradecanoyl-phosphatidylserine decarboxylase | proton + Phosphatidylserine (12-methyl-tridecanoyl, iso-C14) → Carbon dioxide + Phosphatidylethanolamine (12-methyl-tridecanoyl, iso-C14) | cytosol | 4.1.1.65 | BD54_RS13955 | -
isopentadecanoyl-phosphatidylserine decarboxylase | proton + Phosphatidylserine (13-methyl-tetradecanoyl, iso-C15) → Carbon dioxide + Phosphatidylethanolamine (13-methyl-tetradecanoyl, iso-C15) | cytosol | 4.1.1.65 | BD54_RS13955 | -
isohexadecanoyl-phosphatidylserine decarboxylase | proton + Phosphatidylserine (14-methyl-pentadecanoyl, iso-C16) → Carbon dioxide + Phosphatidylethanolamine (14-methyl-pentadecanoyl, iso-C16) | cytosol | 4.1.1.65 | BD54_RS13955 | -

Subsystem: Glycerophospholipid metabolism